Chlorocyclohexane and chlorobenzene degradation in Wolinella succinogenes (strain ATCC 29543 / DSM 1740 / LMG 7466 / NCTC 11488 / FDC 602W)
Subsystem of Path2Models BMID000000141982, a genome-scale metabolic model of Wolinella succinogenes (strain ATCC 29543 / DSM 1740 / LMG 7466 / NCTC 11488 / FDC 602W). It holds 2 reactions and 1 gene.
The model assigns no subsystems; reactions are grouped by the KEGG pathway of their KEGG reaction, so a group may be only a fragment of its pathway. Arrows are two-way because the pipeline did not curate directions.

- H(+) + H(+) + NADH(2-) + tetrachlorocatechol <=> (1R,2S)-3,4,5,6-tetrachlorocyclohexa-3,5-diene-1,2-diol + NAD(+) in the intracellular. R09132 (EC 1.3.1.-), encoded by WS0113.
- H(+) + H(+) + NADPH + tetrachlorocatechol <=> NADP(+) + (1R,2S)-3,4,5,6-tetrachlorocyclohexa-3,5-diene-1,2-diol in the intracellular. R09133 (EC 1.3.1.-), encoded by WS0113.